ccme_p (ZOROLOLO/Chroococcidiopsis_GEM): glycolysis III (from glucose)
Organism: an organism or community that the file does not name
77 reactions and 15 genes.

1. ATP:D-glucose 6-phosphotransferase (rxn00216_c0), EC 2.7.1.1, 2.7.1.2
   D-Glucose + ATP → H+ + ADP + D-glucose-6-phosphate  (cytosol)
   Genes: NZ_CP083761_1_2573

2. D-glucose-6-phosphate aldose-ketose-isomerase (rxn00558_c0), EC 5.3.1.9
   D-glucose-6-phosphate ⇌ D-fructose-6-phosphate  (cytosol)
   Genes: NZ_CP083761_1_4580

3. ATP:D-fructose-6-phosphate 1-phosphotransferase (rxn00545_c0), EC 2.7.1.11
   ATP + D-fructose-6-phosphate → H+ + ADP + D-fructose-1,6-bisphosphate  (cytosol)
   Genes: NZ_CP083761_1_4956

4. D-fructose-1,6-bisphosphate D-glyceraldehyde-3-phosphate-lyase (glycerone-phosphate-forming) (rxn00786_c0), EC 4.1.2.13
   D-fructose-1,6-bisphosphate ⇌ Glycerone-phosphate + Glyceraldehyde3-phosphate  (cytosol)
   Genes: NZ_CP083761_1_108 or NZ_CP083761_1_4452

5. D-glyceraldehyde-3-phosphate aldose-ketose-isomerase (rxn00747_c0), EC 5.3.1.1
   Glyceraldehyde3-phosphate ⇌ Glycerone-phosphate  (cytosol)
   Genes: NZ_CP083761_1_4747

6. Sedoheptulose 1,7-bisphosphate D-glyceraldehyde-3-phosphate-lyase (rxn01334_c0), EC 4.1.2.13
   Sedoheptulose 1,7-bisphosphate ⇌ Glycerone-phosphate + D-Erythrose4-phosphate  (cytosol)
   Genes: NZ_CP083761_1_108 or NZ_CP083761_1_4452

7. D-Fructose 1-phosphate D-glyceraldehyde-3-phosphate-lyase (rxn01870_c0), EC 4.1.2.13
   D-fructose-1-phosphate ⇌ Glycerone-phosphate + D-Glyceraldehyde  (cytosol)
   Genes: NZ_CP083761_1_108 or NZ_CP083761_1_4452

8. beta-D-fructose-1,6-bisphosphate D-glyceraldehyde-3-phosphate-lyase (glycerone-phosphate-forming) (rxn15116_c0), EC 4.1.2.13
   1,6-di-O-phosphonato-beta-D-fructofuranose ⇌ Glycerone-phosphate + Glyceraldehyde3-phosphate  (cytosol)
   Genes: NZ_CP083761_1_108 or NZ_CP083761_1_4452

9. D-Glyceraldehyde-3-phosphate:NAD+ oxidoreductase(phosphorylating) (rxn00781_c0), EC 1.2.1.13
   Phosphate + NAD + Glyceraldehyde3-phosphate ⇌ H+ + NADH + 1,3-Bisphospho-D-glycerate  (cytosol)
   Genes: NZ_CP083761_1_250 or NZ_CP083761_1_79

10. ATP:3-phospho-D-glycerate 1-phosphotransferase (rxn01100_c0), EC 2.7.2.3
   3-Phosphoglycerate + ATP ⇌ ADP + 1,3-Bisphospho-D-glycerate  (cytosol)
   Genes: NZ_CP083761_1_528

11. 3-phospho-D-glycerate 1,2-phosphomutase (rxn01216_c0), EC 5.4.2.11
   H+ + 1,3-Bisphospho-D-glycerate → DPG  (cytosol)

12. 2,3-bisphospho-D-glycerate 2-phosphohydrolase (rxn01104_c0), EC 5.4.2.11
   H2O + DPG → Phosphate + 2 H+ + 3-Phosphoglycerate  (cytosol)

13. 2-Phospho-D-glycerate 2,3-phosphomutase (rxn01106_c0), EC 5.4.2.12
   2-Phospho-D-glycerate ⇌ 3-Phosphoglycerate  (cytosol)
   Genes: NZ_CP083761_1_2610 or NZ_CP083761_1_3234 or NZ_CP083761_1_3836

14. CTP:D-fructose-6-phosphate 1-phosphotransferase (rxn00554_c0), EC 2.7.1.11
   CTP + D-fructose-6-phosphate → H+ + CDP + D-fructose-1,6-bisphosphate  (cytosol)
   Genes: NZ_CP083761_1_4956

15. CTP:pyruvate 2-O-phosphotransferase (rxn00411_c0), EC 2.7.1.40
   H+ + Phosphoenolpyruvate + CDP → Pyruvate + CTP  (cytosol)
   Genes: NZ_CP083761_1_1755 or NZ_CP083761_1_4600

16. CTP:Sedoheptulose 7-phosphate 1-phosphotransferase (rxn01346_c0), EC 2.7.1.11
   CTP + Sedoheptulose7-phosphate → H+ + CDP + Sedoheptulose 1,7-bisphosphate  (cytosol)
   Genes: NZ_CP083761_1_4956

17. CTP:D-Tagatose 6-phosphate 1-phosphotransferase (rxn02315_c0), EC 2.7.1.11
   CTP + D-Tagatose 6-phosphate → H+ + CDP + D-Tagatose 1,6-biphosphate  (cytosol)
   Genes: NZ_CP083761_1_4956

18. CTP:D-fructose-6-phosphate 1-phosphotransferase (rxn15063_c0), EC 2.7.1.11
   CTP + 6-O-phosphonato-beta-D-fructofuranose → H+ + CDP + 1,6-di-O-phosphonato-beta-D-fructofuranose  (cytosol)
   Genes: NZ_CP083761_1_4956

19. UTP:D-fructose-6-phosphate 1-phosphotransferase (rxn00556_c0), EC 2.7.1.11
   UTP + D-fructose-6-phosphate → H+ + UDP + D-fructose-1,6-bisphosphate  (cytosol)
   Genes: NZ_CP083761_1_4956

20. ITP:D-fructose-6-phosphate 1-phosphotransferase (rxn00557_c0), EC 2.7.1.11
   ITP + D-fructose-6-phosphate → H+ + IDP + D-fructose-1,6-bisphosphate  (cytosol)
   Genes: NZ_CP083761_1_4956

21. ITP:pyruvate 2-O-phosphotransferase (rxn00517_c0), EC 2.7.1.40
   H+ + Phosphoenolpyruvate + IDP → Pyruvate + ITP  (cytosol)
   Genes: NZ_CP083761_1_1755 or NZ_CP083761_1_4600

22. ITP:D-glucose 6-phosphotransferase (rxn00518_c0), EC 2.7.1.1, 2.7.1.2
   D-Glucose + ITP → H+ + D-glucose-6-phosphate + IDP  (cytosol)
   Genes: NZ_CP083761_1_2573

23. alpha-D-Glucose 6-phosphate ketol-isomerase (rxn01977_c0), EC 5.3.1.9
   D-glucose-6-phosphate ⇌ beta-D-Glucose 6-phosphate  (cytosol)
   Genes: NZ_CP083761_1_4580

24. beta-D-Glucose 6-phosphate ketol-isomerase (rxn02380_c0), EC 5.3.1.9
   beta-D-Glucose 6-phosphate ⇌ D-fructose-6-phosphate  (cytosol)
   Genes: NZ_CP083761_1_4580

25. ITP:D-fructose 6-phosphotransferase (rxn00635_c0), EC 2.7.1.1, 2.7.1.2
   ITP + D-Fructose → H+ + IDP + D-fructose-6-phosphate  (cytosol)
   Genes: NZ_CP083761_1_2573

26. ITP:D-mannose 6-phosphotransferase (rxn00976_c0), EC 2.7.1.1, 2.7.1.2
   ITP + D-Mannose → H+ + IDP + D-mannose-6-phosphate  (cytosol)
   Genes: NZ_CP083761_1_2573

27. ITP:Sedoheptulose 7-phosphate 1-phosphotransferase (rxn01348_c0), EC 2.7.1.11
   ITP + Sedoheptulose7-phosphate → H+ + IDP + Sedoheptulose 1,7-bisphosphate  (cytosol)
   Genes: NZ_CP083761_1_4956

28. ITP:D-glucosamine 6-phosphotransferase (rxn01442_c0), EC 2.7.1.1, 2.7.1.2
   ITP + GLUM → H+ + IDP + D-Glucosamine phosphate  (cytosol)
   Genes: NZ_CP083761_1_2573

29. ITP:D-hexose 6-phosphotransferase (rxn02043_c0), EC 2.7.1.1, 2.7.1.2
   ITP + D-Hexose → IDP + D-Hexose 6-phosphate  (cytosol)
   Genes: NZ_CP083761_1_2573

30. ITP:D-hexose 6-phosphotransferase (rxn02059_c0), EC 2.7.1.1, 2.7.1.2
   ITP + Sorbitol → H+ + IDP + Sorbitol 6-phosphate  (cytosol)
   Genes: NZ_CP083761_1_2573

31. ITP:D-Tagatose 6-phosphate 1-phosphotransferase (rxn02317_c0), EC 2.7.1.11
   ITP + D-Tagatose 6-phosphate → H+ + IDP + D-Tagatose 1,6-biphosphate  (cytosol)
   Genes: NZ_CP083761_1_4956

32. ITP:D-glucose 6-phosphotransferase (rxn15058_c0), EC 2.7.1.1, 2.7.1.2
   ITP + ALPHA-D-GLUCOSE → H+ + IDP + 6-O-phosphonato-alpha-D-glucopyranose  (cytosol)
   Genes: NZ_CP083761_1_2573

33. alpha-D-Glucose 6-phosphate ketol-isomerase (rxn15364_c0), EC 5.3.1.9
   6-O-phosphonato-alpha-D-glucopyranose ⇌ 6-O-phosphonato-beta-D-fructofuranose  (cytosol)
   Genes: NZ_CP083761_1_4580

34. UTP:D-fructose-6-phosphate 1-phosphotransferase (rxn15065_c0), EC 2.7.1.11
   UTP + 6-O-phosphonato-beta-D-fructofuranose → H+ + UDP + 1,6-di-O-phosphonato-beta-D-fructofuranose  (cytosol)
   Genes: NZ_CP083761_1_4956

35. ITP:D-fructose-6-phosphate 1-phosphotransferase (rxn15066_c0), EC 2.7.1.11
   ITP + 6-O-phosphonato-beta-D-fructofuranose → H+ + IDP + 1,6-di-O-phosphonato-beta-D-fructofuranose  (cytosol)
   Genes: NZ_CP083761_1_4956

36. ATP:D-fructose-6-phosphate 1-phosphotransferase (rxn15493_c0), EC 2.7.1.11
   ATP + 6-O-phosphonato-beta-D-fructofuranose → H+ + ADP + 1,6-di-O-phosphonato-beta-D-fructofuranose  (cytosol)
   Genes: NZ_CP083761_1_4956

37. ITP:D-glucose 6-phosphotransferase (rxn15059_c0), EC 2.7.1.1, 2.7.1.2
   beta-D-Glucose + ITP → H+ + IDP + beta-D-Glucose 6-phosphate  (cytosol)
   Genes: NZ_CP083761_1_2573

38. ITP:D-fructose 6-phosphotransferase (rxn15084_c0), EC 2.7.1.1, 2.7.1.2
   ITP + D-Fructose → H+ + IDP + 6-O-phosphonato-beta-D-fructofuranose  (cytosol)
   Genes: NZ_CP083761_1_2573

39. ITP:D-mannose 6-phosphotransferase (rxn15175_c0), EC 2.7.1.1, 2.7.1.2
   ITP + ALPHA-D-MANNOSE → H+ + IDP + D-mannose-6-phosphate  (cytosol)
   Genes: NZ_CP083761_1_2573

40. ITP:D-mannose 6-phosphotransferase (rxn15176_c0), EC 2.7.1.1, 2.7.1.2
   ITP + beta-D-Mannose → H+ + IDP + D-mannose-6-phosphate  (cytosol)
   Genes: NZ_CP083761_1_2573

41. ITP:D-glucosamine 6-phosphotransferase (rxn15287_c0), EC 2.7.1.1, 2.7.1.2
   ITP + beta-D-Glucosamine → H+ + IDP + D-Glucosamine phosphate  (cytosol)
   Genes: NZ_CP083761_1_2573

42. 2-phospho-D-glycerate hydro-lyase (phosphoenolpyruvate-forming) (rxn00459_c0), EC 4.2.1.11
   2-Phospho-D-glycerate ⇌ H2O + Phosphoenolpyruvate  (cytosol)
   Genes: NZ_CP083761_1_2329

43. ATP:pyruvate 2-O-phosphotransferase (rxn00148_c0), EC 2.7.1.40
   H+ + ADP + Phosphoenolpyruvate → Pyruvate + ATP  (cytosol)
   Genes: NZ_CP083761_1_1755 or NZ_CP083761_1_4600

44. GTP:pyruvate 2-O-phosphotransferase (rxn00304_c0), EC 2.7.1.40
   H+ + Phosphoenolpyruvate + GDP → Pyruvate + GTP  (cytosol)
   Genes: NZ_CP083761_1_1755 or NZ_CP083761_1_4600

45. UTP:pyruvate 2-O-phosphotransferase (rxn00460_c0), EC 2.7.1.40
   H+ + UDP + Phosphoenolpyruvate → Pyruvate + UTP  (cytosol)
   Genes: NZ_CP083761_1_1755 or NZ_CP083761_1_4600

46. UTP:Sedoheptulose 7-phosphate 1-phosphotransferase (rxn01347_c0), EC 2.7.1.11
   UTP + Sedoheptulose7-phosphate → H+ + UDP + Sedoheptulose 1,7-bisphosphate  (cytosol)
   Genes: NZ_CP083761_1_4956

47. UTP:D-Tagatose 6-phosphate 1-phosphotransferase (rxn02316_c0), EC 2.7.1.11
   UTP + D-Tagatose 6-phosphate → H+ + UDP + D-Tagatose 1,6-biphosphate  (cytosol)
   Genes: NZ_CP083761_1_4956

48. dATP:pyruvate 2-O-phosphotransferase (rxn00840_c0), EC 2.7.1.40
   H+ + Phosphoenolpyruvate + dADP → Pyruvate + dATP  (cytosol)
   Genes: NZ_CP083761_1_1755 or NZ_CP083761_1_4600

49. dATP:D-glucose 6-phosphotransferase (rxn00841_c0), EC 2.7.1.1, 2.7.1.2
   D-Glucose + dATP → H+ + D-glucose-6-phosphate + dADP  (cytosol)
   Genes: NZ_CP083761_1_2573

50. dATP:D-fructose 6-phosphotransferase (rxn00842_c0), EC 2.7.1.1, 2.7.1.2
   D-Fructose + dATP → H+ + D-fructose-6-phosphate + dADP  (cytosol)
   Genes: NZ_CP083761_1_2573

51. dATP:D-mannose 6-phosphotransferase (rxn00978_c0), EC 2.7.1.1, 2.7.1.2
   dATP + D-Mannose → H+ + D-mannose-6-phosphate + dADP  (cytosol)
   Genes: NZ_CP083761_1_2573

52. dATP:D-glucosamine 6-phosphotransferase (rxn01443_c0), EC 2.7.1.1, 2.7.1.2
   dATP + GLUM → H+ + D-Glucosamine phosphate + dADP  (cytosol)
   Genes: NZ_CP083761_1_2573

53. dATP:D-hexose 6-phosphotransferase (rxn02044_c0), EC 2.7.1.1, 2.7.1.2
   dATP + D-Hexose → dADP + D-Hexose 6-phosphate  (cytosol)
   Genes: NZ_CP083761_1_2573

54. dATP:D-hexose 6-phosphotransferase (rxn02060_c0), EC 2.7.1.1, 2.7.1.2
   dATP + Sorbitol → H+ + dADP + Sorbitol 6-phosphate  (cytosol)
   Genes: NZ_CP083761_1_2573

55. dATP:D-glucose 6-phosphotransferase (rxn15148_c0), EC 2.7.1.1, 2.7.1.2
   dATP + ALPHA-D-GLUCOSE → H+ + dADP + 6-O-phosphonato-alpha-D-glucopyranose  (cytosol)
   Genes: NZ_CP083761_1_2573

56. dATP:D-glucose 6-phosphotransferase (rxn15149_c0), EC 2.7.1.1, 2.7.1.2
   beta-D-Glucose + dATP → H+ + dADP + beta-D-Glucose 6-phosphate  (cytosol)
   Genes: NZ_CP083761_1_2573

57. dATP:D-fructose 6-phosphotransferase (rxn15150_c0), EC 2.7.1.1, 2.7.1.2
   D-Fructose + dATP → H+ + dADP + 6-O-phosphonato-beta-D-fructofuranose  (cytosol)
   Genes: NZ_CP083761_1_2573

58. dATP:D-mannose 6-phosphotransferase (rxn15180_c0), EC 2.7.1.1, 2.7.1.2
   dATP + ALPHA-D-MANNOSE → H+ + D-mannose-6-phosphate + dADP  (cytosol)
   Genes: NZ_CP083761_1_2573

59. dATP:D-mannose 6-phosphotransferase (rxn15181_c0), EC 2.7.1.1, 2.7.1.2
   dATP + beta-D-Mannose → H+ + D-mannose-6-phosphate + dADP  (cytosol)
   Genes: NZ_CP083761_1_2573

60. dATP:D-glucosamine 6-phosphotransferase (rxn15288_c0), EC 2.7.1.1, 2.7.1.2
   dATP + beta-D-Glucosamine → H+ + D-Glucosamine phosphate + dADP  (cytosol)
   Genes: NZ_CP083761_1_2573

61. dGTP:pyruvate 2-O-phosphotransferase (rxn01354_c0), EC 2.7.1.40
   H+ + Phosphoenolpyruvate + dGDP → Pyruvate + dGTP  (cytosol)
   Genes: NZ_CP083761_1_1755 or NZ_CP083761_1_4600

62. NTP:pyruvate O2-phosphotransferase (rxn01667_c0), EC 2.7.1.40
   H+ + Phosphoenolpyruvate + NDP → Pyruvate + NTP  (cytosol)
   Genes: NZ_CP083761_1_1755 or NZ_CP083761_1_4600

63. ATP:D-fructose 6-phosphotransferase (rxn00547_c0), EC 2.7.1.1, 2.7.1.2
   ATP + D-Fructose → H+ + ADP + D-fructose-6-phosphate  (cytosol)
   Genes: NZ_CP083761_1_2573

64. ATP:D-mannose 6-phosphotransferase (rxn00975_c0), EC 2.7.1.1, 2.7.1.2
   ATP + D-Mannose → H+ + ADP + D-mannose-6-phosphate  (cytosol)
   Genes: NZ_CP083761_1_2573

65. ATP:beta-D-glucose 6-phosphotransferase (rxn01169_c0), EC 2.7.1.1, 2.7.1.2
   beta-D-Glucose + ATP → H+ + ADP + beta-D-Glucose 6-phosphate  (cytosol)
   Genes: NZ_CP083761_1_2573

66. ATP:Sedoheptulose 7-phosphate 1-phosphotransferase (rxn01343_c0), EC 2.7.1.11
   ATP + Sedoheptulose7-phosphate → H+ + ADP + Sedoheptulose 1,7-bisphosphate  (cytosol)
   Genes: NZ_CP083761_1_4956

67. ATP:D-glucosamine 6-phosphotransferase (rxn01439_c0), EC 2.7.1.1, 2.7.1.2
   ATP + GLUM → H+ + ADP + D-Glucosamine phosphate  (cytosol)
   Genes: NZ_CP083761_1_2573

68. ATP:D-hexose 6-phosphotransferase (rxn02042_c0), EC 2.7.1.1, 2.7.1.2
   ATP + D-Hexose → ADP + D-Hexose 6-phosphate  (cytosol)
   Genes: NZ_CP083761_1_2573

69. ATP:D-hexose 6-phosphotransferase (rxn02057_c0), EC 2.7.1.1, 2.7.1.2
   ATP + Sorbitol → H+ + ADP + Sorbitol 6-phosphate  (cytosol)
   Genes: NZ_CP083761_1_2573

70. ATP:D-tagatose-6-phosphate 1-phosphotransferase (rxn02314_c0), EC 2.7.1.11
   ATP + D-Tagatose 6-phosphate → H+ + ADP + D-Tagatose 1,6-biphosphate  (cytosol)
   Genes: NZ_CP083761_1_4956

71. 3-Phospho-D-erythronate hydro-lyase (rxn02936_c0), EC 4.2.1.11
   3-Phospho-D-erythronate ⇌ H2O + Phosphoenol-4-deoxy-3-tetrulosonate  (cytosol)
   Genes: NZ_CP083761_1_2329

72. ATP:D-fructose 6-phosphotransferase (rxn15081_c0), EC 2.7.1.1, 2.7.1.2
   ATP + D-Fructose → H+ + ADP + 6-O-phosphonato-beta-D-fructofuranose  (cytosol)
   Genes: NZ_CP083761_1_2573

73. ATP:D-mannose 6-phosphotransferase (rxn15173_c0), EC 2.7.1.1, 2.7.1.2
   ATP + ALPHA-D-MANNOSE → H+ + ADP + D-mannose-6-phosphate  (cytosol)
   Genes: NZ_CP083761_1_2573

74. ATP:D-mannose 6-phosphotransferase (rxn15174_c0), EC 2.7.1.1, 2.7.1.2
   ATP + beta-D-Mannose → H+ + ADP + D-mannose-6-phosphate  (cytosol)
   Genes: NZ_CP083761_1_2573

75. ATP:alpha-D-glucose 6-phosphotransferase (rxn15249_c0), EC 2.7.1.1, 2.7.1.2
   ATP + ALPHA-D-GLUCOSE → H+ + ADP + 6-O-phosphonato-alpha-D-glucopyranose  (cytosol)
   Genes: NZ_CP083761_1_2573

76. ATP:D-glucosamine 6-phosphotransferase (rxn15284_c0), EC 2.7.1.1, 2.7.1.2
   ATP + beta-D-Glucosamine → H+ + ADP + D-Glucosamine phosphate  (cytosol)
   Genes: NZ_CP083761_1_2573

77. ATP:D-fructose 6-phosphotransferase (rxn15435_c0), EC 2.7.1.1, 2.7.1.2
   ATP + FRUCTOSE → H+ + ADP + 6-O-phosphonato-beta-D-fructofuranose  (cytosol)
   Genes: NZ_CP083761_1_2573